SRR9205699.asm1 (Gibbons-Lab/2021_microbiome_course_data): Redox Metabolism
Organism: an organism or community that the file does not name
4 reactions and 4 genes.
The model file names no subsystems; reactions are grouped by the subsystem or pathway that their identifiers have in BiGG, VMH, KEGG or MetaCyc, so a group may be only a fragment of its pathway.

reaction | equation | compartment | EC | gene rule | PMID
CYTBD2 | 2 H+ [cytosol] + Menaquinol 8 [cytosol] + 0.5 O2 [cytosol] => H2O [cytosol] + 2 H+ [extracellular space] + Menaquinone 8 [cytosol] | several | - | k141_1_112 and k141_34_70 | -
Nitronate Monooxygenase | Ethanolamine + Reduced FMN + O2 => Acetaldehyde + FMN C17H19N4O9P + Nitrite + 6 H+ | cytosol | - | k141_17_20 | -
CMCBTFL | Carboxymycobactin T (R=8 carbon, final carbon is carboxyl group) [cytosol] + Iron (Fe3+) [extracellular space] => Iron(III) chelated carboxymycobactin T (R=8 carbon, final carbon is carboxyl group) [cytosol] | several | - | k141_14_11 | -
CMCBTFU | Iron(III) chelated carboxymycobactin T (R=8 carbon, final carbon is carboxyl group) => Carboxymycobactin T (R=8 carbon, final carbon is carboxyl group) + Iron (Fe3+) + H+ | cytosol | - | k141_14_11 | -

Genes: k141_14_11, k141_1_112, k141_34_70, k141_17_20